One subsystem of mxh2_transposed_filled_constrained (YahyaFarooqi/AntiGEM), a genome-scale metabolic model of Bacillus subtilis subsp. subtilis str. 168: 9 reactions and 13 genes.
The model file names no subsystems; reactions are grouped by the subsystem or pathway that their identifiers have in BiGG, VMH, KEGG or MetaCyc, so a group may be only a fragment of its pathway.

1. Lipoteichoic acid synthesis  n24   linked  glucose substituted
   2400 CMP + 4800 H+ + Lipoteichoic acid n24 linked glucose substituted + 2400 UDP => 2400 CDPglycerol + Diglucosyl 1 2 diacylglycerol + 2400 UDPglucose  (cytosol)
   MetaNetX MNXR143188

2. Lipoteichoic acid synthesis  n24   linked  N acetylglucosamine substituted
   2400 CMP + 4800 H+ + Lipoteichoic acid n24 linked N acetyl D glucosamine + 2400 UDP => 2400 CDPglycerol + Diglucosyl 1 2 diacylglycerol + 2400 UDP-N-acetyl-D-glucosamine  (cytosol)
   MetaNetX MNXR101086

3. Lipoteichoic acid synthesis  n24   linked  unsubstituted
   2400 CMP + 2400 H+ + Lipoteichoic acid n24 linked unsubstituted => 2400 CDPglycerol + Diglucosyl 1 2 diacylglycerol  (cytosol)
   MetaNetX MNXR101088

4. Lipoteichoic acid synthesis  n24   unliked  D alanine substituted
   2400 AMP + 2400 CMP + 4800 H+ + Lipoteichoic acid n24 linked D alanine substituted + 2400 Diphosphate => 2400 D-Alanine + 2400 ATP + 2400 CDPglycerol + Diglucosyl 1 2 diacylglycerol + 2400 H2O  (cytosol)
   Genes: dltA [BSU38500] and dltB [BSU38510] and dltC [BSU38520] and dltD [BSU38530]
   MetaNetX MNXR101087

5. Peptidoglycan subunit synthesis
   H+ + Peptidoglycan subunit of Bacillus subtilis + Undecaprenyl diphosphate => Undecaprenyl-diphospho-N-acetylmuramoyl-(N-acetylglucosamine)-L-ala-D-glu-meso-2,6-diaminopimeloyl-D-ala-D-ala  (cytosol)
   MetaNetX MNXR143307

6. Glycerol teichoic acid  n45   unlinked  unsubstituted
   45 CMP + Glycerol teichoic acid n45 unlinked unsubstituted + 46 H+ + UDP + UMP => 45 CDPglycerol + UDP-N-acetyl-D-glucosamine + UDP-N-acetyl-D-mannosamine  (cytosol)
   Genes: tagA [BSU35750] and tagB [BSU35760] and tagF [BSU35720] and tagG [BSU35710] and tagH [BSU35700] and tagO [BSU35530]
   MetaNetX MNXR143403

7. Minor teichoic acid synthesis  n30
   60 H+ + Minor teichoic acid acetylgalactosamine glucose phosphate n30 + 30 UDP + 30 UMP => 30 H2O + 30 UDP N acetyl D galactosamine + 30 UDPglucose  (cytosol)
   Genes: ggaA [BSU35690] and ggaB [BSU35680]
   MetaNetX MNXR143409

8. Glycerol teichoic acid  n45   unlinked  D ala substituted
   45 AMP + 45 CMP + Glycerol teichoic acid n45 unlinked D ala substituted + 91 H+ + 45 Diphosphate + UDP + UMP => 45 D-Alanine + 45 ATP + 45 CDPglycerol + 45 H2O + UDP-N-acetyl-D-glucosamine + UDP-N-acetyl-D-mannosamine  (cytosol)
   Genes: dltA [BSU38500] and dltB [BSU38510] and dltC [BSU38520] and dltD [BSU38530] and tagA [BSU35750] and tagB [BSU35760] and tagF [BSU35720] and tagG [BSU35710] and tagH [BSU35700] and tagO [BSU35530]
   MetaNetX MNXR143405

9. Glycerol teichoic acid  n45   unlinked  glucose substituted
   45 CMP + Glycerol teichoic acid n45 unlinked glucose substituted + 91 H+ + 46 UDP + UMP => 45 CDPglycerol + H2O + UDP-N-acetyl-D-glucosamine + UDP-N-acetyl-D-mannosamine + 45 UDPglucose  (cytosol)
   Genes: tagA [BSU35750] and tagB [BSU35760] and tagE [BSU35730] and tagF [BSU35720] and tagG [BSU35710] and tagH [BSU35700] and tagO [BSU35530]
   MetaNetX MNXR143407

Genes: dltA, dltB, dltC, dltD, tagA, tagB, tagF, tagG, tagH, tagO, ggaA, ggaB, tagE

Subsystem: Cell wall